Mergem of draft translated to metanetx (mergem v1.1.0) (natJimenez/eukaryo_methods): ABH and Lewis epitopes biosynthesis from type 1 precursor disaccharide
Organism: an organism or community that the file does not name
9 reactions and 14 genes.
The model file names no subsystems; reactions are grouped by the subsystem or pathway that their identifiers have in BiGG, VMH, KEGG or MetaCyc, so a group may be only a fragment of its pathway.

1. α-N-acetylneuraminyl-(2→3)-β-D-galactosyl-(1→3)-N-acetyl-β-D-glucosamine α-(1,4) fucosyltransferase (MNXR121545)
   GDP-β-L-fucose + an N-acetyl-α-neuraminyl-(2→3)-β-D-galactosyl-(1→3)-N-acetyl-β-D-glucosaminyl-R -> a sialyl-Lewis a epitope + H+ + GDP  (cytosol)
   Genes: gp_EGV__NINE____THREE____SEVEN____THREE____THREE______FOUR____SIX______ONE__ or gp_EGV__NINE____THREE____SEVEN____THREE____FOUR______FOUR____SIX______ONE__ or gp_EGW__ONE____ONE____SIX____TWO____ZERO______FOUR____SIX______ONE__

2. N-acetyl-β-D-glucosaminide β-(1,3)-galactosyltransferase (MNXR121547)
   UDP-α-D-galactose + an N-acetyl-β-D-glucosaminyl-R -> a type 1 histo-blood group antigen precursor disaccharide + UDP + H+  (cytosol)
   Genes: gp_EGV__NINE____SEVEN____FOUR____SIX____EIGHT______FOUR____SIX______ONE__ or gp_EGW__ONE____ONE____TWO____TWO____FIVE______FOUR____SIX______ONE__ or gp_EGW__ONE____TWO____NINE____TWO____EIGHT______FOUR____SIX______ONE__ or gp_EGW__ZERO____FOUR____TWO____EIGHT____ZERO______FOUR____SIX______ONE__ or gp_EGV__NINE____NINE____EIGHT____THREE____SIX______FOUR____SIX______ONE__

3. type 1 precursor α-(1,4) fucosyltransferase (MNXR148802)
   GDP-β-L-fucose + a type 1 histo-blood group antigen precursor disaccharide -> a Lewis a epitope + GDP + H+  (cytosol)
   Genes: gp_EGV__NINE____THREE____SEVEN____THREE____THREE______FOUR____SIX______ONE__ or gp_EGV__NINE____THREE____SEVEN____THREE____FOUR______FOUR____SIX______ONE__ or gp_EGW__ONE____ONE____SIX____TWO____ZERO______FOUR____SIX______ONE__

4. alpha-(1,2)-fucosyltransferase (MNXR121524)
   GDP-β-L-fucose + a type 1 histo-blood group antigen precursor disaccharide -> H+ + an H type 1 histo-blood group antigen + GDP  (cytosol)
   Genes: gp_EGW__ZERO____THREE____NINE____SIX____NINE______FOUR____SIX______ONE__

5. type 1 H-antigen N-acetyl-α-D-galactosaminyltransferase (MNXR121532)
   an H type 1 histo-blood group antigen + UDP-N-acetyl-α-D-galactosamine -> UDP + an A type 1 histo-blood group antigen + H+  (cytosol)
   Genes: gp_EGW__ZERO____SEVEN____TWO____THREE____ZERO______FOUR____SIX______ONE__ or gp_EGW__ONE____FOUR____TWO____TWO____NINE______FOUR____SIX______ONE__ or gp_EGW__ZERO____SIX____NINE____ZERO____THREE______FOUR____SIX______ONE__ or gp_EGW__ONE____THREE____SEVEN____ZERO____TWO______FOUR____SIX______ONE__ or gp_EGV__NINE____NINE____SIX____NINE____NINE______FOUR____SIX______ONE__

6. A type 1 antigen 4-L-fucosyltransferase (MNXR121537)
   GDP-β-L-fucose + an A type 1 histo-blood group antigen -> an N-acetyl-α-D-galactosaminyl-(1,4)[α-L-fucosyl-(1,2)]-β-D-galactosyl-(1,3)-[α-L-fucosyl-(1,4)]-N-acetyl-β-D-glucosamine-(1→protein] + GDP + H+  (cytosol)
   Genes: gp_EGV__NINE____THREE____SEVEN____THREE____THREE______FOUR____SIX______ONE__ or gp_EGV__NINE____THREE____SEVEN____THREE____FOUR______FOUR____SIX______ONE__ or gp_EGW__ONE____ONE____SIX____TWO____ZERO______FOUR____SIX______ONE__

7. type 1 H-antigen N-acetyl-α-D-galactosaminyltransferase (MNXR121534)
   UDP-α-D-galactose + an H type 1 histo-blood group antigen -> a B type 1 histo-blood group antigen + UDP + H+  (cytosol)
   Genes: gp_EGW__ZERO____SEVEN____TWO____THREE____ZERO______FOUR____SIX______ONE__ or gp_EGW__ONE____FOUR____TWO____TWO____NINE______FOUR____SIX______ONE__ or gp_EGW__ZERO____SIX____NINE____ZERO____THREE______FOUR____SIX______ONE__ or gp_EGW__ONE____THREE____SEVEN____ZERO____TWO______FOUR____SIX______ONE__ or gp_EGV__NINE____NINE____SIX____NINE____NINE______FOUR____SIX______ONE__

8. 3-galactosyl-N-acetylglucosaminide 4-alpha-L-fucosyltransferase (MNXR121536)
   GDP-β-L-fucose + a B type 1 histo-blood group antigen -> a B (Lewis b) histo-blood group epitope + GDP + H+  (cytosol)
   Genes: gp_EGV__NINE____THREE____SEVEN____THREE____THREE______FOUR____SIX______ONE__ or gp_EGV__NINE____THREE____SEVEN____THREE____FOUR______FOUR____SIX______ONE__ or gp_EGW__ONE____ONE____SIX____TWO____ZERO______FOUR____SIX______ONE__

9. H type 1 antigen 4-L-fucosyltransferase (MNXR121542)
   GDP-β-L-fucose + an H type 1 histo-blood group antigen -> a Lewis b epitope + GDP + H+  (cytosol)
   Genes: gp_EGV__NINE____THREE____SEVEN____THREE____THREE______FOUR____SIX______ONE__ or gp_EGV__NINE____THREE____SEVEN____THREE____FOUR______FOUR____SIX______ONE__ or gp_EGW__ONE____ONE____SIX____TWO____ZERO______FOUR____SIX______ONE__